L-lysine degradation I in an organism or community that the file does not name
Subsystem of GCA_030296915.1 (dienerlab/2026_strain_course), a genome-scale metabolic model of an organism or community that the file does not name. It holds 4 reactions and 2 genes.

reaction | equation | compartment | EC | gene rule | PMID
rxn00653_c0: 3-aminopropanal:NAD+ oxidoreductase | 2 H+ + NADH + beta-Alanine <-> H2O + NAD + 3-Aminopropanal | cytosol | 1.2.1.3 | AP028031_1_1358 | -
rxn00856_c0: putrescine:2-oxoglutarate aminotransferase | 2-Oxoglutarate + Putrescine -> L-Glutamate + 4-Aminobutanal | cytosol | 2.6.1.82 | AP028031_1_1431 | -
rxn01851_c0: 4-aminobutanal:NAD+ 1-oxidoreductase | H2O + NAD + 4-Aminobutanal -> 2 H+ + NADH + GABA | cytosol | 1.2.1.3 | AP028031_1_1358 | -
rxn05118_c0: rxn05118 | 4-Aminobutanal <-> H2O + 1-Pyrroline | cytosol | 2.6.1.82 | AP028031_1_1431 | -

Genes: AP028031_1_1358, AP028031_1_1431